GCA_013304445.1 (dienerlab/2026_strain_course): sorbitol biosynthesis II
Organism: an organism or community that the file does not name
7 reactions and 1 gene.

1. D-Glucono-1,5-lactone lactonohydrolase, EC 3.1.1.17
   H2O + Gluconolactone => H+ + GLCN  (cytosol)

2. ATP:D-Gluconate 6-phosphotransferase, EC 2.7.1.12
   ATP + GLCN => H+ + ADP + 6-Phospho-D-gluconate  (cytosol)
   Genes: JAAITA010000002_1_162

3. L-Arabinono-1,5-lactone lactonohydrolase, EC 3.1.1.17
   H2O + L-Arabinono-1,5-lactone => H+ + L-Arabinonate  (cytosol)

4. L-Gulono-1,4-lactone lactonohydrolase, EC 3.1.1.17
   H2O + L-Gulonolactone <=> H+ + Gulonate  (cytosol)

5. epsilon-Caprolactone lactonohydrolase, EC 3.1.1.17
   H2O + 2-Oxepanone => H+ + 6-Hydroxyhexanoate  (cytosol)

6. L-Dehydroascorbate lactonohydrolase, EC 3.1.1.17
   H2O + Dehydroascorbate => 2,3-Dioxo-L-gulonate  (cytosol)

7. gluconolactonase, EC 3.1.1.17
   H2O [cytosol] + Gluconolactone [cytosol] => GLCN [cytosol] + H+ [extracellular space]